One subsystem of Lahtvee2016 - Automatically generated model for S. cerevisiae - temp36_3 (BioModels MODEL1511100027), a genome-scale metabolic model of Saccharomyces cerevisiae: 12 reactions.

reaction | equation | compartment | EC | gene rule | PMID
Dethiobiotin synthetase | ATP + 7,8-diaminononanoate + CO2 <=> ADP + dethiobiotin + phosphate | cytosol | 6.3.3.3 | - | -
Biotin synthase | ATP + dethiobiotin + 2 NAD(+) + H2S => AMP + biotin + 2 NADH + diphosphate | cytosol | 2.8.1.6 | - | -
3-methyl-2-oxobutanoate hydroxymethyltransferase | 5,10-methylenetetrahydrofolate + (R)-3-methyl-2-oxobutanoate + H2O => tetrahydrofolate + 2-dehydropantoate | cytosol | 2.1.2.11 | - | -
2-dehydropantoate 2-reductase | NADPH + 2-dehydropantoate => NADP(+) + (R)-pantoate | cytosol | 1.1.1.169 | - | -
Pantoate--beta-alanine ligase | ATP + beta-alanine + (R)-pantoate => AMP + (R)-pantothenate + diphosphate | cytosol | 6.3.2.1 | - | -
Pantothenate kinase | ATP + (R)-pantothenate => ADP + (R)-4'-phosphopantothenate | cytosol | - | - | -
Hypothetical enzyme | 3 malonyl-CoA => 2 coenzyme A + pimeloyl-CoA + 2 CO2 | cytosol | - | - | -
8-amino-7-oxononanoate synthase | pimeloyl-CoA + L-alanine <=> coenzyme A + 8-amino-7-oxononanoate + CO2 | cytosol | 2.3.1.47 | - | -
Aspartate alpha-decarboxylase | L-aspartate => beta-alanine + CO2 | cytosol | 4.1.1.11 | - | -
Phosphopantothenate-cysteine decarboxylase | N-((R)-4'-phosphopantothenoyl)-L-cysteine => CO2 + pantetheine 4'-phosphate | cytosol | - | - | -
Phospho-pantethiene adenylyltransferase | ATP + pantetheine 4'-phosphate => diphosphate + dephospho-CoA | cytosol | - | - | -
Dephosphocoa kinase | ATP + dephospho-CoA => ADP + coenzyme A | cytosol | - | - | -

Subsystem: Pantothenate and CoA metabolism